Lactobacillus acidophilus DSM 20242 (Tjmoutinho/Lactobacillus): Glycolysis / Gluconeogenesis
Organism: Lactobacillus acidophilus DSM 20242
17 reactions and 25 genes.
The model file names no subsystems; reactions are grouped by the subsystem or pathway that their identifiers have in BiGG, VMH, KEGG or MetaCyc, so a group may be only a fragment of its pathway.

1. ATP:oxaloacetate carboxy-lyase (transphosphorylating;phosphoenolpyruvate-forming) (rxn00247_c), EC 4.1.1.49
   ATP + Oxaloacetate → ADP + CO2 + Phosphoenolpyruvate  (cytosol)
   Genes: 1226679_._3_._peg_._89

2. ITP:oxaloacetate carboxy-lyase (adding ITP; phosphoenolpyruvate-forming) (rxn00519_c), EC 4.1.1.32
   Oxaloacetate + ITP ⇌ CO2 + Phosphoenolpyruvate + IDP  (cytosol)
   Genes: 1226679_._3_._peg_._542

3. ATP:pyruvate 2-O-phosphotransferase (rxn00148_c), EC 2.7.1.40
   ATP + Pyruvate ⇌ ADP + Phosphoenolpyruvate + H+  (cytosol)
   Genes: 1226679_._3_._peg_._560

4. 2-phospho-D-glycerate hydro-lyase (phosphoenolpyruvate-forming) (rxn00459_c), EC 4.2.1.11
   2-Phospho-D-glycerate ⇌ H2O + Phosphoenolpyruvate  (cytosol)
   Genes: 1226679_._3_._peg_._498

5. Salicin 6-phosphate glucohydrolase (rxn03482_c), EC 3.2.1.86
   H2O + Salicin-6P → beta-D-Glucose 6-phosphate + Saligenin  (cytosol)
   Genes: (1226679_._3_._peg_._1186 or 1226679_._3_._peg_._1319 or 1226679_._3_._peg_._1789 or 1226679_._3_._peg_._336 or 1226679_._3_._peg_._483 or 1226679_._3_._peg_._490 or 1226679_._3_._peg_._494 or 1226679_._3_._peg_._985) or (1226679_._3_._peg_._1186 or 1226679_._3_._peg_._1319 or 1226679_._3_._peg_._1789 or 1226679_._3_._peg_._336 or 1226679_._3_._peg_._483 or 1226679_._3_._peg_._490 or 1226679_._3_._peg_._494 or 1226679_._3_._peg_._985)

6. beta-D-Glucose 6-phosphate ketol-isomerase (rxn02380_c), EC 5.3.1.9
   beta-D-Glucose 6-phosphate ⇌ D-fructose-6-phosphate  (cytosol)
   Genes: 1226679_._3_._peg_._362

7. alpha-D-Glucose 6-phosphate ketol-isomerase (rxn01977_c), EC 5.1.3.15, 5.3.1.9
   D-glucose-6-phosphate ⇌ beta-D-Glucose 6-phosphate  (cytosol)
   Genes: 1226679_._3_._peg_._362

8. D-Glyceraldehyde-3-phosphate:NAD+ oxidoreductase(phosphorylating) (rxn00781_c), EC 1.2.1.12, 1.2.1.59
   NAD + Phosphate + Glyceraldehyde3-phosphate ⇌ NADH + H+ + 1,3-Bisphospho-D-glycerate  (cytosol)
   Genes: 1226679_._3_._peg_._310

9. ATP:3-phospho-D-glycerate 1-phosphotransferase (rxn01100_c), EC 2.7.2.3
   ATP + 3-Phosphoglycerate ⇌ ADP + 1,3-Bisphospho-D-glycerate  (cytosol)
   Genes: 1226679_._3_._peg_._312

10. GTP:oxaloacetate carboxy-lyase (adding GTP;phosphoenolpyruvate-forming) (rxn00305_c), EC 4.1.1.32
   Oxaloacetate + GTP → CO2 + GDP + Phosphoenolpyruvate  (cytosol)
   Genes: 1226679_._3_._peg_._542

11. (S)-Lactate:NAD+ oxidoreductase (rxn00499_c), EC 1.1.1.27
   NAD + L-Lactate ⇌ NADH + Pyruvate + H+  (cytosol)
   Genes: (1226679_._3_._peg_._1131 or 1226679_._3_._peg_._1833 or 1226679_._3_._peg_._517) or (1226679_._3_._peg_._1131 or 1226679_._3_._peg_._1833 or 1226679_._3_._peg_._517)

12. D-glyceraldehyde-3-phosphate aldose-ketose-isomerase (rxn00747_c), EC 5.3.1.1
   Glyceraldehyde3-phosphate ⇌ Glycerone-phosphate  (cytosol)
   Genes: 1226679_._3_._peg_._313

13. Arbutin 6-phosphate glucohydrolase (rxn03481_c), EC 3.2.1.86
   H2O + Arbutin-6P → Quinol + beta-D-Glucose 6-phosphate  (cytosol)
   Genes: (1226679_._3_._peg_._1186 or 1226679_._3_._peg_._1319 or 1226679_._3_._peg_._1789 or 1226679_._3_._peg_._336 or 1226679_._3_._peg_._483 or 1226679_._3_._peg_._490 or 1226679_._3_._peg_._494 or 1226679_._3_._peg_._985) or (1226679_._3_._peg_._1186 or 1226679_._3_._peg_._1319 or 1226679_._3_._peg_._1789 or 1226679_._3_._peg_._336 or 1226679_._3_._peg_._483 or 1226679_._3_._peg_._490 or 1226679_._3_._peg_._494 or 1226679_._3_._peg_._985)

14. 2-Phospho-D-glycerate 2,3-phosphomutase (rxn01106_c), EC 5.4.2.1, 5.4.2.11, 5.4.2.12
   2-Phospho-D-glycerate ⇌ 3-Phosphoglycerate  (cytosol)
   Genes: 1226679_._3_._peg_._1750 or 1226679_._3_._peg_._1904

15. Ethanol:NAD+ oxidoreductase (rxn00543_c), EC 1.1.1.1, 1.1.1.71
   NAD + Ethanol ⇌ NADH + H+ + Acetaldehyde  (cytosol)
   Genes: (1226679_._3_._peg_._752 or 1226679_._3_._peg_._84) or (1226679_._3_._peg_._752 or 1226679_._3_._peg_._84)

16. alpha-D-Glucose 1-phosphate 1,6-phosphomutase (rxn00704_c), EC 5.4.2.2, 5.4.2.5
   Glucose-1-phosphate ⇌ D-glucose-6-phosphate  (cytosol)
   Genes: 1226679_._3_._peg_._1471

17. D-glucose 1-epimerase (rxn01171_c), EC 5.1.3.3
   D-Glucose ⇌ beta-D-Glucose  (cytosol)
   Genes: 1226679_._3_._peg_._1073